One subsystem of seed_model_SEED_model (FarukEfe/McMasterU-iGEM-2025-Modelling), a genome-scale metabolic model of an organism or community that the file does not name: 3 reactions.
The model file names no subsystems; reactions are grouped by the subsystem or pathway that their identifiers have in BiGG, VMH, KEGG or MetaCyc, so a group may be only a fragment of its pathway.

1. NADPH thioredoxin reductase, EC 1.8.1.9
   NADPH + Ox-Thioredoxin → NADP + H+ + Red-Thioredoxin  (cytosol_0)
   Genes: unknown gene

2. NADPH thioredoxin reductase d0, EC 1.8.1.9
   NADPH + Ox-Thioredoxin → NADP + H+ + Red-Thioredoxin  (stroma_0)
   Genes: unknown gene

3. NADPH thioredoxin reductase m0, EC 1.8.1.9
   NADPH + Ox-Thioredoxin → NADP + H+ + Red-Thioredoxin  (mitochondria_0)
   Genes: unknown gene

Subsystem: thioredoxin pathway